One subsystem of 2420313.3 (emmamglass/PATHGENN), a genome-scale metabolic model of Enterococcus sp. FDAARGOS_553: 3 reactions and 3 genes.
The model file names no subsystems; reactions are grouped by the subsystem or pathway that their identifiers have in BiGG, VMH, KEGG or MetaCyc, so a group may be only a fragment of its pathway.
The model names genes by KEGG entries, such as ecas:ECBG_01523. These are probably homologs, not this organism's own genes.

reaction | equation | compartment | EC | gene rule | PMID
4-Methylcatechol:oxygen 2,3-oxidoreductase(decyclizing) | 4-Methylcatechol + O2 → 2-Hydroxy-5-methyl-cis,cis-muconic semialdehyde + H+ | cytosol | 1.13.11.2 | ecas:ECBG_01523 or ecas:ECBG_02114 | -
3-Methylcatechol:oxygen 2,3-oxidoreductase(decyclizing) | 3-Methylcatechol + O2 → 2-Hydroxy-6-oxo-hept-2,4-dienoate + H+ | cytosol | 1.13.11.2 | ecas:ECBG_01523 or ecas:ECBG_02114 | -
2-Hydroxy-5-Methyl-Cis,Cis-Muconate 2-Oxo-5-Methyl-Cis-Muconate Isomerase | 2-Hydroxy-5-methyl-cis,cis-muconate ⇌ 2-Oxo-5-methyl-cis-muconate | cytosol | 5.3.2.- | ecas:ECBG_00786 | -

Subsystem: Xylene degradation